# Tyrosine metabolism - Alkalihalobacillus sp. AL-G
KEGG pathway alkg00350
Organism: Alkalihalobacillus sp. AL-G (Prokaryotes > Bacteria > Bacilli > Alkalihalobacillus)
Projected from a reference pathway through KEGG orthologs, so not all of it need apply to this organism.
Only part of this genome's gene assignments is listed here.
Class: Metabolism > Amino acid metabolism

Reactions:
L-Tyrosine <=> 3-(4-Hydroxyphenyl)pyruvate. L-Tyrosine + 2-Oxoglutarate <=> 3-(4-Hydroxyphenyl)pyruvate + L-Glutamate (R00734, EC 2.6.1.9). Catalysed by histidinol-phosphate aminotransferase: hisC (MOJ78_00105), hisC (MOJ78_12295).
2-Hydroxy-5-carboxymethylmuconate semialdehyde <=> 5-Carboxymethyl-2-hydroxymuconate. 2-Hydroxy-5-carboxymethylmuconate semialdehyde + NAD+ + H2O <=> 5-Carboxymethyl-2-hydroxymuconate + NADH + H+ (R04418, EC 1.2.1.60). Catalysed by 5-carboxymethyl-2-hydroxymuconic-semialdehyde dehydrogenase: hpaE (MOJ78_08050).
Tyramine => 4-Hydroxyphenylacetaldehyde. Tyramine + H2O + Oxygen <=> 4-Hydroxyphenylacetaldehyde + Ammonia + Hydrogen peroxide (R02382, EC 1.4.3.4). Catalysed by monoamine oxidase: MOJ78_06630.
4-Hydroxyphenylacetate => 3,4-Dihydroxyphenylacetate. 4-Hydroxyphenylacetate + Oxygen + NADH + H+ <=> 3,4-Dihydroxyphenylacetate + NAD+ + H2O (R02698, EC 1.14.14.9). Catalysed by 4-hydroxyphenylacetate 3-monooxygenase: hpaB (MOJ78_04850), hpaB (MOJ78_08055).
Dopamine => 3,4-Dihydroxyphenylacetaldehyde. Dopamine + H2O + Oxygen <=> 3,4-Dihydroxyphenylacetaldehyde + Ammonia + Hydrogen peroxide (R04300, EC 1.4.3.4). Catalysed by monoamine oxidase: MOJ78_06630.
3-Methoxytyramine => 3-Methoxy-4-hydroxyphenylacetaldehyde. 3-Methoxytyramine + H2O + Oxygen <=> 3-Methoxy-4-hydroxyphenylacetaldehyde + Hydrogen peroxide + Ammonia (R04890, EC 1.4.3.4). Catalysed by monoamine oxidase: MOJ78_06630.
L-Noradrenaline => 3,4-Dihydroxymandelaldehyde. L-Noradrenaline + H2O + Oxygen <=> 3,4-Dihydroxymandelaldehyde + Ammonia + Hydrogen peroxide (R02532, EC 1.4.3.4). Catalysed by monoamine oxidase: MOJ78_06630.
L-Normetanephrine => 3-Methoxy-4-hydroxyphenylglycolaldehyde. L-Normetanephrine + H2O + Oxygen <=> 3-Methoxy-4-hydroxyphenylglycolaldehyde + Ammonia + Hydrogen peroxide (R04893, EC 1.4.3.4). Catalysed by monoamine oxidase: MOJ78_06630.
L-Adrenaline => 3,4-Dihydroxymandelaldehyde. L-Adrenaline + H2O + Oxygen <=> 3,4-Dihydroxymandelaldehyde + Methylamine + Hydrogen peroxide (R02919, EC 1.4.3.4). Catalysed by monoamine oxidase: MOJ78_06630.
L-Metanephrine => 3-Methoxy-4-hydroxyphenylglycolaldehyde. L-Metanephrine + H2O + Oxygen <=> 3-Methoxy-4-hydroxyphenylglycolaldehyde + Hydrogen peroxide + Methylamine (R04894, EC 1.4.3.4). Catalysed by monoamine oxidase: MOJ78_06630.
3-Hydroxyphenylacetate => 3,4-Dihydroxyphenylacetate. 3-Hydroxyphenylacetate + Oxygen + NADH + H+ <=> 3,4-Dihydroxyphenylacetate + NAD+ + H2O (R03299, EC 1.14.14.9). Catalysed by 4-hydroxyphenylacetate 3-monooxygenase: hpaB.
3,4-Dihydroxyphenylethyleneglycol <=> 3,4-Dihydroxymandelaldehyde. 3,4-Dihydroxyphenylethyleneglycol + NAD+ <=> 3,4-Dihydroxymandelaldehyde + NADH + H+ (R04880, EC 1.1.1.1). Catalysed by S-(hydroxymethyl)glutathione dehydrogenase / alcohol dehydrogenase: MOJ78_17505.
